L-threonine degradation I in Bacteroides caecimuris
Subsystem of I48 (AGStecher/OMM12-Resource), a genome-scale metabolic model of Bacteroides caecimuris. It holds 3 reactions and 3 genes.

reaction | equation | compartment | EC | gene rule | PMID
rxn00165_c0: L-serine ammonia-lyase | L-Serine -> Pyruvate + NH3 | cytosol | 4.3.1.17, 4.2.1.13 | - | -
rxn00670_c0: propanoyl-CoA:phosphate propanoyltransferase | Phosphate + Propionyl-CoA <-> CoA + Propionyl phosphate | cytosol | 2.3.1.222 | QQR18919_1 | -
rxn02812_c0: ATP:branched-chain-fatty-acid 1-phosphotransferase | H+ + ATP + Isobutyrate <-> ADP + 2-Methylpropionyl phosphate | cytosol | 2.7.2.7, 2.7.2.1, 2.7.2.15, 2.7.2.14 | QQR16239_1 or QQR18918_1 | -